GCF_042847175.1 (pascalaldo/bigg_models_data): Cofactor and Prosthetic Group Metabolism
Organism: an organism or community that the file does not name
11 reactions and 15 genes.
The model file names no subsystems; reactions are grouped by the subsystem or pathway that their identifiers have in BiGG, VMH, KEGG or MetaCyc, so a group may be only a fragment of its pathway.

reaction | equation | compartment | EC | gene rule | PMID
ATP:GTP 3'-diphosphotransferase | ATP + GTP → AMP + Guanosine 3'-diphosphate 5'-triphosphate + H+ | cytosol | 2.7.6.5 | CLOINNGCF_042847175_19915 | -
NAD kinase | ATP + NAD+ → ADP + NADP+ + H+ | cytosol | - | CLOINNGCF_042847175_00075 | -
Purine-nucleoside phosphorylase | Phosphate + N Ribosylnicotinamide ⇌ Nicotinamide + Alpha-D-Ribose 1-phosphate + H+ | cytosol | - | CLOINNGCF_042847175_17580 | -
Pyridoxal kinase | ATP + Pyridoxal → ADP + Pyridoxal 5'-phosphate + H+ | cytosol | - | - | -
Staphyloferrin A Mediated Iron Acquisition | Fe2+ + Staphyloferrin A ⇌ Iron bound extracellular staphyloferrin A | extracellular space | - | CLOINNGCF_042847175_12125 | -
Staphyloferrin B Mediated Iron Acquisition | Fe2+ + Staphyloferrin B ⇌ Iron bound extracellular staphyloferrin B | extracellular space | - | CLOINNGCF_042847175_12125 | -
Hydrogen peroxide reductase (thioredoxin) | Hydrogen peroxide + Reduced thioredoxin → 2 H2O + Oxidized thioredoxin | cytosol | 1.11.1.15, 1.11.1.16 | CLOINNGCF_042847175_03230 or CLOINNGCF_042847175_03965 or CLOINNGCF_042847175_04525 or CLOINNGCF_042847175_08365 or CLOINNGCF_042847175_13590 or (CLOINNGCF_042847175_03230 and CLOINNGCF_042847175_13590) or (CLOINNGCF_042847175_03965 and CLOINNGCF_042847175_13590) or (CLOINNGCF_042847175_04525 and CLOINNGCF_042847175_12195) or (CLOINNGCF_042847175_05910 and CLOINNGCF_042847175_13590) or (CLOINNGCF_042847175_07730 and CLOINNGCF_042847175_13590) | -
Thiazole phosphate synthesis | ATP + L-Cysteine + 1-deoxy-D-xylulose 5-phosphate + L-Tyrosine → 4-Hydroxy-benzyl alcohol + 4-Methyl-5-(2-phosphoethyl)-thiazole + L-Alanine + AMP + CO2 + H2O + Diphosphate + H+ | cytosol | - | CLOINNGCF_042847175_12470 | -
Thiamine diphosphokinase | ATP + Thiamin → AMP + Thiamine diphosphate + H+ | cytosol | - | CLOINNGCF_042847175_07335 | -
GcvH-L complex ADP ribosylation | N-Lipoyl gcvh-L protein + NAD+ → N-Lipoyl ADP-ribose gcvh-L protein + Nicotinamide | cytosol | - | - | -
GcvH-L complex reverse ADP ribosylation | N-Lipoyl ADP-ribose gcvh-L protein + H2O → ADPribose + N-Lipoyl gcvh-L protein + H+ | cytosol | - | CLOINNGCF_042847175_00585 | -